One subsystem of BV (cumbof/muODE), a genome-scale metabolic model of an organism or community that the file does not name: 3 reactions and 7 genes.

1. malonyl-CoA carboxy-lyase (acetyl-CoA-forming), EC 4.1.1.9
   H+ + Malonyl-CoA → CO2 + Acetyl-CoA  (cytosol)
   Genes: CP000139_1_1062 or CP000139_1_2746
   KEGG R00233; MetaNetX MNXR101412

2. Methylmalonyl-CoA carboxy-lyase, EC 4.1.1.9
   Methylmalonyl-CoA → CO2 + Propionyl-CoA  (cytosol)
   Genes: ((CP000139_1_1494 or CP000139_1_2517 or CP000139_1_3133) and (CP000139_1_2002 or CP000139_1_2514)) or CP000139_1_1062 or CP000139_1_2746
   KEGG R05373; MetaNetX MNXR109524

3. methylmalonyl-CoA carboxy-lyase, EC 4.1.1.9
   H+ + L-methylmalonyl-CoA → CO2 + Propionyl-CoA  (cytosol)
   Genes: ((CP000139_1_1494 or CP000139_1_2517 or CP000139_1_3133) and (CP000139_1_2002 or CP000139_1_2514)) or CP000139_1_1062 or CP000139_1_2746

Genes: CP000139_1_1062, CP000139_1_2746, CP000139_1_1494, CP000139_1_2517, CP000139_1_3133, CP000139_1_2002, CP000139_1_2514

Subsystem: curacin A biosynthesis